AGORA2 Escherichia coli KTE8: Thiamine metabolism
Organism: Escherichia coli KTE8
15 reactions and 23 genes.

- 5-amino-1-(5-phospho-D-ribosyl)imidazole + H2O => 4-Amino-5-hydroxymethyl-2-methylpyrimidine + glycolaldehyde + 0.5 O2 + phosphate in the cytosol. 4-amino-5-hydroxymethyl-2-methylpyrimidine synthetase, encoded by WCI_RS02580. MetaNetX MNXR80464.
- 4-Amino-5-hydroxymethyl-2-methylpyrimidine + ATP => 4-Amino-2-methyl-5-phosphomethylpyrimidine + ADP + H+ in the cytosol. hydroxymethylpyrimidine kinase (ATP) (EC 2.7.1.49), encoded by WCI_RS12425. MetaNetX MNXR2985.
- 4-Amino-2-methyl-5-phosphomethylpyrimidine + ATP => 2-Methyl-4-amino-5-hydroxymethylpyrimidine diphosphate + ADP in the cytosol. phosphomethylpyrimidine kinase (EC 2.7.4.7), encoded by 1169328.3.2361_18.peg. MetaNetX MNXR69768.
- 2-Methyl-4-amino-5-hydroxymethylpyrimidine diphosphate + 4-Methyl-5-(2-phosphoethyl)-thiazole + H+ => Diphosphate + Thiamin monophosphate in the cytosol. thiamine-phosphate diphosphorylase (EC 2.5.1.3), encoded by WCI_RS02585. MetaNetX MNXR55960.
- H2O + Thiamin monophosphate => phosphate + Thiamin in the cytosol. Thiamin Phosphatase (EC 3.1.3.1, 3.1.3.100, 3.1.3.2), encoded by WP_001298457.1. KEGG R02135; MetaNetX MNXR104823.
- ATP + Thiamin => ADP + H+ + Thiamin monophosphate in the cytosol. thiamine kinase (EC 2.7.1.89), encoded by WP_001116595.1 or WCI_RS17965.
- ATP + Thiamin monophosphate => ADP + Thiamine diphosphate in the cytosol. thiamine-phosphate kinase (EC 2.7.4.16), encoded by WP_000742109.1 or WCI_RS20975.
- 2-Methyl-4-amino-5-hydroxymethylpyrimidine diphosphate + 4-Methyl-5-[2-(phosphonooxy)ethyl]-1,3-thiazole-2-carboxylate + 2 H+ <=> CO2 + Diphosphate + Thiamin monophosphate in the cytosol. Thiamine-phosphate diphosphorylase, encoded by 1169328.3.4431_5.peg.
- H2O + Thiamin => 4-Amino-5-hydroxymethyl-2-methylpyrimidine + 4-Methyl-5-(2-hydroxyethyl)-thiazole + H+ in the cytosol. thiaminase (EC 3.5.99.2), encoded by WP_000766886.1 or WP_001237072.1 or WCI_RS19905. MetaNetX MNXR5106.
- 4-Methyl-5-(2-hydroxyethyl)-thiazole + ATP => 4-Methyl-5-(2-phosphoethyl)-thiazole + ADP + H+ in the cytosol. hydroxyethylthiazole kinase (EC 2.7.1.50), encoded by WP_001195581.1 or WCI_RS12420. MetaNetX MNXR2946.
- 5-amino-1-(5-phospho-D-ribosyl)imidazole + H2O + NAD+ => 4-Amino-2-methyl-5-phosphomethylpyrimidine + 2 Formate + 3 H+ + NADH in the cytosol. 4-amino-2-methyl-5-phosphomethylpyrimidine synthetase, no gene assigned. MetaNetX MNXR68362.
- 5-amino-1-(5-phospho-D-ribosyl)imidazole + S-Adenosyl-L-methionine => 4-Amino-2-methyl-5-phosphomethylpyrimidine + carbon monoxide + 5-Deoxyadenosine + Formate + 2 H+ + L-methionine in the cytosol. 4-amino-2-methyl-5-phosphomethylpyrimidine synthetase, encoded by 1169328.3.4432_16.peg.
- Adenylyl-[ThiS protein] + S-sulfanylcysteine-[IscS protein] + NADPH <=> AMP + HS-[IscS protein] + NADP+ + Thiocarboxy-[ThiS protein] in the cytosol. tRNA uracil 4-sulfurtransferase, encoded by 1169328.3.535_21.peg.
- 1-deoxy-D-xylulose 5-phosphate + Iminoglycine + Thiocarboxy-[ThiS protein] <=> 2-[(2R,5Z)-2-Carboxy-4-methylthiazol-5(2H)-ylidene]ethyl phosphate + 2 H2O + H+ + [ThiS protein] in the cytosol. Thiazole synthase, encoded by 1169328.3.4428.peg.
- ATP + L-cysteine + 1-deoxy-D-xylulose 5-phosphate + L-tyrosine => 4-Hydroxy-benzyl alcohol + 4-Methyl-5-(2-phosphoethyl)-thiazole + L-alanine + AMP + CO2 + H2O + H+ + Diphosphate in the cytosol. thiazole phosphate synthesis, encoded by unknown gene and (WCI_RS02595 or WP_001166250.1) and WP_000144584.1 and unknown gene and WCI_RS02590 and WCI_RS02600. MetaNetX MNXR69971.

Genes: WCI_RS02580, 1169328.3.4432_16.peg, 1169328.3.4428.peg, WP_001195581.1, WCI_RS12420, WCI_RS12425, 1169328.3.2361_18.peg, 1169328.3.535_21.peg, WP_001298457.1, WCI_RS02595, WP_001166250.1, WP_000144584.1, WCI_RS02590, WCI_RS02600, WP_001116595.1, WCI_RS17965, WP_000766886.1, WP_001237072.1, WCI_RS19905, WP_000742109.1, WCI_RS20975, WCI_RS02585, 1169328.3.4431_5.peg